One subsystem of 1311573.5 (emmamglass/Bacterial_Pathogens_GENRE_Database), a genome-scale metabolic model of Helicobacter pylori UM032: 17 reactions and 23 genes.
The model file names no subsystems; reactions are grouped by the subsystem or pathway that their identifiers have in BiGG, VMH, KEGG or MetaCyc, so a group may be only a fragment of its pathway.
Identifiers like hya:HY04AAS1_1631 are KEGG genes, often of other species, which seem to stand in for this genome's matching genes.

- Ethanol + NAD <-> Acetaldehyde + NADH + H+ in the cytosol. ALCOHOL-DEHYDROG-RXN (EC 1.1.1.1, 1.1.1.71), encoded by hya:HY04AAS1_1631.
- CoA + Pyruvate + 2 Oxidizedferredoxin <-> CO2 + Acetyl-CoA + H+ + 2 Reducedferredoxin in the cytosol. pyruvate synthase (EC 1.2.7.-, 1.2.7.1), encoded by hpyr:K747_07030 or hpyr:K747_05500 or hpyr:K747_05495 or hpyj:HPOKI898_05845 or hhp:HPSH112_05500 or hpyr:K747_07025.
- ALPHA-D-GLUCOSE + ATP <-> 6-O-phosphonato-alpha-D-glucopyranose + ADP + H+ in the cytosol. ATP:alpha-D-glucose 6-phosphotransferase (EC 2.7.1.1, 2.7.1.2), encoded by hps:HPSH_05665.
- 6-O-phosphonato-alpha-D-glucopyranose <-> 6-O-phosphonato-beta-D-fructofuranose in the cytosol. RXN-6182 (EC 5.3.1.9), encoded by hph:HPLT_05820 or hpyr:K747_12845.
- H2O + 1,6-di-O-phosphonato-beta-D-fructofuranose <-> Phosphate + 6-O-phosphonato-beta-D-fructofuranose in the cytosol. D-fructose 1,6-diphosphatase (EC 3.1.3.11), encoded by hpyr:K747_03385.
- beta-D-Glucose + ATP <-> beta-D-Glucose 6-phosphate + ADP + H+ in the cytosol. Glucokinase (EC 2.7.1.1, 2.7.1.2), encoded by hps:HPSH_05665.
- D-glucose-6-phosphate <-> beta-D-Glucose 6-phosphate in the cytosol. Glucose-6-Phosphate Isomerase (EC 5.1.3.15, 5.3.1.9), encoded by hph:HPLT_05820 or hpyr:K747_12845.
- beta-D-Glucose 6-phosphate <-> D-fructose-6-phosphate in the cytosol. Glucose-6-Phosphate Isomerase (EC 5.3.1.9), encoded by hph:HPLT_05820 or hpyr:K747_12845.
- ATP + CoA + Acetate -> PPi + AMP + Acetyl-CoA + H+ in the cytosol. Acetyl-Coa Synthetase (EC 6.2.1.1), encoded by lok:Loa_02491 or hpyr:K747_10705.
- Glucose-1-phosphate <-> D-glucose-6-phosphate in the cytosol. Phosphoglucomutase (EC 5.4.2.2, 5.4.2.5), encoded by hpyr:K747_04635 or stur:STURON_00823.
- 1,6-di-O-phosphonato-beta-D-fructofuranose <-> Glycerone-phosphate + Glyceraldehyde3-phosphate in the cytosol. 1,6-Diphosphofructose aldolase (EC 4.1.2.13), encoded by hpc:HPPC_00890.
- Glyceraldehyde3-phosphate <-> Glycerone-phosphate in the cytosol. Triosephosphate Isomerase (EC 5.3.1.1), encoded by hpyr:K747_09620.
- NAD + Phosphate + Glyceraldehyde3-phosphate <-> 1,3-Bisphospho-D-glycerate + NADH + H+ in the cytosol. 3-phosphoglyceraldehyde dehydrogenase (EC 1.2.1.12, 1.2.1.59), encoded by hpyr:K747_08825 or hpyr:K747_06320.
- ATP + 3-Phosphoglycerate <-> ADP + 1,3-Bisphospho-D-glycerate in the cytosol. 3-PGK (EC 2.7.2.3), encoded by hpyr:K747_08830.
- 3-Phosphoglycerate <-> 2-Phospho-D-glycerate in the cytosol. 2-Phospho-D-glycerate 2,3-phosphomutase (EC 5.4.2.1, 5.4.2.11, 5.4.2.12), encoded by hpyr:K747_12985.
- 2-Phospho-D-glycerate <-> H2O + Phosphoenolpyruvate in the cytosol. 14-3-2-protein (EC 4.2.1.11), encoded by hpa:HPAG1_0152 or hpyr:K747_09425.
- ATP + Oxaloacetate <-> ADP + CO2 + Phosphoenolpyruvate in the cytosol. Atp:Oxaloacetate Carboxy-Lyase (Transphosphorylating;Phosphoenolpyruvate-Forming) (EC 4.1.1.49), no gene assigned.

Subsystem: Glycolysis / Gluconeogenesis